One subsystem of EMBL GEMs Brachybacterium paraconglomeratum LC44, a genome-scale metabolic model of Brachybacterium paraconglomeratum LC44: 3 reactions and 6 genes.
The model file names no subsystems; reactions are grouped by the subsystem or pathway that their identifiers have in BiGG, VMH, KEGG or MetaCyc, so a group may be only a fragment of its pathway.

- D-Glyceraldehyde + H+ + NADPH => Glycerol + NADP+ in the cytosol. Alcohol dehydrogenase  glycerol  NADP (EC 1.1.1.72), encoded by WP_010550908.1 or WP_010551908.1.
- ATP + Dihydroxyacetone => ADP + Dihydroxyacetone phosphate + H+ in the cytosol. Dihydroxyacetone kinase (EC 2.7.1.29), encoded by WP_010549223.1 or WP_010550749.1.
- D-Glyceraldehyde + H2O + NAD+ => (R)-Glycerate + 2 H+ + NADH in the cytosol. D-Glyceraldehyde dehydrogenase (EC 1.2.1.3), encoded by WP_010550007.1 or WP_010550862.1.

Genes: WP_010550908.1, WP_010551908.1, WP_010549223.1, WP_010550749.1, WP_010550007.1, WP_010550862.1

Subsystem: Glycerolipid metabolism